A KEGG organism pathway
Organism: Agrococcus sp. Marseille-Q4369 (Prokaryotes > Bacteria > Actinomycetota > Agrococcus)
Projected from a reference pathway through KEGG orthologs, so not all of it need apply to this organism.

Genes:
- JSQ78_01285: single-stranded DNA-binding protein [K03111]
- JSQ78_08915: single-stranded DNA-binding protein [K03111]
- recF (JSQ78_09010): DNA replication/repair protein RecF [K03629]
- recO (JSQ78_01525): DNA repair protein RecO [K03584]
- recR (JSQ78_11795): recombination protein RecR [K06187]
- recA (JSQ78_04440): recombinase RecA [K03553]
- polA (JSQ78_02365): DNA polymerase I [K02335; EC 2.7.7.7]
- ruvB (JSQ78_02085): Holliday junction branch migration DNA helicase RuvB [K03551; EC 5.6.2.4]
- ruvC (JSQ78_02070): crossover junction endodeoxyribonuclease RuvC [K01159; EC 3.1.21.10]
- JSQ78_05260: ATP-dependent DNA helicase RecG [K03655; EC 5.6.2.4]
- dnaE (JSQ78_03755): DNA polymerase III subunit alpha [K02337; EC 2.7.7.7]
- dnaN (JSQ78_09000): DNA polymerase III subunit beta [K02338; EC 2.7.7.7]
- JSQ78_11790: DNA polymerase III subunit gamma and tau [K02343; EC 2.7.7.7]
- holA (JSQ78_01400): DNA polymerase III subunit delta [K02340; EC 2.7.7.7]
- JSQ78_11900: DNA polymerase III subunit delta' [K02341; EC 2.7.7.7]
- JSQ78_02640: 3'-5' exonuclease [K02342; EC 2.7.7.7]
- JSQ78_05290: 3'-5' exonuclease [K02342; EC 2.7.7.7]
- JSQ78_02255: primosomal protein N' [K04066; EC 5.6.2.4]

Name of this pathway: Homologous recombination - Agrococcus sp. Marseille-Q4369
KEGG pathway agro03440
Class: Genetic Information Processing > Replication and repair
